Glucosinolate biosynthesis in Metallosphaera sedula (strain ATCC 51363 / DSM 5348)
Subsystem of Path2Models BMID000000141490, a genome-scale metabolic model of Metallosphaera sedula (strain ATCC 51363 / DSM 5348). It holds 3 reactions.
The model assigns no subsystems; reactions are grouped by the KEGG pathway of their KEGG reaction, so a group may be only a fragment of its pathway. Arrows are two-way because the pipeline did not curate directions.

reaction | equation | compartment | EC | gene rule | PMID
L-Isoleucine:2-oxoglutarate aminotransferase | 2-oxoglutarate + L-isoleucine zwitterion ⇌ (S)-3-methyl-2-oxovalerate + L-glutamate | intracellular | 2.6.1.42, 2.6.1.67 | - | -
L-Valine:2-oxoglutarate aminotransferase | 3-methyl-2-oxobutanoate + L-glutamate ⇌ L-valine zwitterion + 2-oxoglutarate | intracellular | 2.6.1.42, 2.6.1.6 | - | -
L-Leucine:2-oxoglutarate aminotransferase | 4-methyl-2-oxopentanoate + L-glutamate ⇌ L-leucine zwitterion + 2-oxoglutarate | intracellular | 2.6.1.42, 2.6.1.6, 2.6.1.67 | - | -